Cardiolipin Biosynthesis CL(10:0/15:1(9Z)/16:1(11Z)/23:1(9Z)) (SMP0004276, PW005074)

Organism: Saccharomyces cerevisiae
Category: Metabolite Pathway / Metabolic

Steps:
1. Hydrogen Ion + Glycerone phosphate + NADPH => NADP + Glycerol 3-phosphate
2. (2E)-Hexadecenoyl-CoA + Glycerol 3-phosphate => Coenzyme A + 1-palmitoylglycerol 3-phosphate; catalysed by Glycerol-3-phosphate O-acyltransferase (GPT2, SCT1)
3. Palmityl-CoA + 1-palmitoylglycerol 3-phosphate => Coenzyme A + PA(10:0/15:1(9Z)); catalysed by oleoyl-CoA: lysophosphatidate acyltransferase (LOA1, ALE1, TGL4, SLC1, TGL5)
4. Transport: PA(10:0/15:1(9Z)) [Endoplasmic Reticulum] => PA(10:0/15:1(9Z)) [Mitochondrial Outer Membrane]; transporter: ERMES COMPLEX (MMM1, MDM12, MDM10, MDM34)
5. Transport: PA(10:0/15:1(9Z)) [Mitochondrial Outer Membrane] => PA(10:0/15:1(9Z)) [Inner Membrane]; transporter: Ups1/Mdm35p heterodimer (UPS1, MDM35)
6. Cytidine triphosphate + PA(10:0/15:1(9Z)) + Hydrogen Ion => Pyrophosphate + CDP-DG(10:0/15:1(9Z)); catalysed by Phosphatidate cytidylyltransferase (CDS1, TAM41); EC 2.7.7.41
7. Glycerol 3-phosphate + CDP-DG(10:0/15:1(9Z)) => Cytidine monophosphate + PGP(16:0/16:0) + Hydrogen Ion; catalysed by CDP-diacylglycerol--glycerol-3-phosphate 3-phosphatidyltransferase (PGS1); EC 2.7.8.5
8. Water + PGP(16:0/16:0) => PG(16:0/16:0) + Phosphate; catalysed by Phosphatidylglycerophosphatase GEP4, mitochondrial (GEP4); EC 3.1.3.27
9. CDP-DG(16:1(11Z)/23:1(9Z)) + PG(16:0/16:0) => Cytidine monophosphate + Hydrogen Ion + CL(10:0/15:1(9Z)/16:1(11Z)/23:1(9Z)); catalysed by Cardiolipin synthase (CMP-forming) (CRD1); EC 2.7.8.41
10. CL(10:0/15:1(9Z)/16:1(11Z)/23:1(9Z)) => CL(10:0/15:1(9Z)/16:1(11Z)/23:1(9Z)) (the change is not specified)
11. CL(10:0/15:1(9Z)/16:1(11Z)/23:1(9Z)) => 1-MLCL(0:0/16:0/16:0/16:0); catalysed by lipase Cldp1 (CENPK1137D_3078)
12. 1-MLCL(0:0/16:0/16:0/16:0) => 2-MLCL(16:0/16:0/16:0/0:0)
13. 2-MLCL(16:0/16:0/16:0/0:0) => 2-MLCL(16:0/16:0/16:0/0:0) (the change is not specified)
14. 2-MLCL(16:0/16:0/16:0/0:0) => CL(10:0/15:1(9Z)/16:1(11Z)/23:1(9Z)); catalysed by transacylase Taz1p (CENPK1137D_1833)

Proteins:
Glycerol-3-phosphate O-acyltransferase 2 (GPT2, P36148); Glycerol-3-phosphate O-acyltransferase 1 (SCT1, P32784); acyl-CoA:lyso-phospholipid acyltransferase (ALE1, Q08548); Probable 1-acyl-sn-glycerol-3-phosphate acyltransferase (SLC1, P33333); Lipase 4 (TGL4, P36165); Lysophosphatidic acid:oleoyl-CoA acyltransferase 1 (LOA1, Q06508); Lipase 5 (TGL5, Q12043); CDP-diacylglycerol--glycerol-3-phosphate 3-phosphatidyltransferase (PGS1, P25578); Phosphatidate cytidylyltransferase, mitochondrial (TAM41, P53230); Phosphatidylglycerophosphatase GEP4, mitochondrial (GEP4, P38812); Protein UPS1, mitochondrial (UPS1, Q05776); Mitochondrial distribution and morphology protein 34 (MDM34, P53083); Phosphatidate cytidylyltransferase (CDS1, P38221); Mitochondrial distribution and morphology protein 35 (MDM35, O60200); Maintenance of mitochondrial morphology protein 1 (MMM1, P41800); Mitochondrial distribution and morphology protein 10 (MDM10, P18409); Mitochondrial distribution and morphology protein 12 (MDM12, Q92328); Cardiolipin synthase (CMP-forming) (CRD1, Q07560); lipase Cldp1 (CENPK1137D_3078, N1P9W4); transacylase Taz1p (CENPK1137D_1833, N1NWI7)

Metabolites:
(2E)-Hexadecenoyl-CoA; 1-MLCL(0:0/16:0/16:0/16:0); 1-palmitoylglycerol 3-phosphate; 2-MLCL(16:0/16:0/16:0/0:0); CDP-DG(10:0/15:1(9Z)); CDP-DG(16:1(11Z)/23:1(9Z)); CL(10:0/15:1(9Z)/16:1(11Z)/23:1(9Z)); Coenzyme A; Cytidine monophosphate; Cytidine triphosphate; Glycerol 3-phosphate; Glycerone phosphate; Hydrogen Ion; NADP; NADPH; PA(10:0/15:1(9Z)); PG(16:0/16:0); PGP(16:0/16:0); Palmityl-CoA; Phosphate; Pyrophosphate; Water

Summary:
The biosynthesis of cardiolipin (CL) begins in the endoplasmic reticulum. Glycerone phosphate interacts with an NADPH resulting in the release of NADP and glycerol 3-phosphate. Glycerol 3-phosphate reacts with glycerol-3-phosphate O-acyltransferase resulting in the release of 1-acyl-sn-glycerol 3-phosphate (lysophosphatidic acid or LysoPA). The resulting compound reacts with an acyl-CoA via lysophosphatidate acyltransferase, resulting in the release of a phosphatidic acid (PA or 1,2-diacyl-sn-glycerol 3-phosphate). Phosphatidic acid is transported to the mitochondrial outer membrane. Once in, it gets transported into the mitochondrial inner membrane. The phosphatidic acid reacts with cytidine triphosphate through a phosphatidate cytidyltransferase resulting in the release of a CDP-diacylglycerol (CDP-DG). The resulting compound reacts with a glycerol 3-phosphate through a CDP-diacylglycerol-glycerol-3-phosphate 3-phosphatidyltransferase resulting in the release of cytidine monophosphate and phosphatidylglycerophosphate (PGP). PGP reacts with phosphatidylglycerophosphatase GEP4 resulting in the release of phosphatidylglycerol (PG). PG reacts with a CDP-DG through a cardiolipin synthase resulting in the release of CL and cytidine monophosphate. Cardiolipin remodelling begins with the removal of an acyl chain to form 1-monolysocardiolipin (1-MLCL) via the lipase Cld1p. This is followed by the enzyme Taz1p transferring an acyl chain from a phospholipid (e.g. phosphatidylcholine) to reform cardiolipin.

References:
PMID 8196651, PMID 7961476, PMID 15210723, PMID 7476212, PMID 8789261, PMID 9169874, PMID 11544256, PMID 8196765, PMID 24374639, PMID 7608137, PMID 1332308, PMID 8972579, PMID 8203164